One subsystem of 1496.6003.PATRIC.KEGGprot.bhi (csbl/cdifficile_diet_interactions), a genome-scale metabolic model of an organism or community that the file does not name: 8 reactions and 13 genes.
The model file names no subsystems; reactions are grouped by the subsystem or pathway that their identifiers have in BiGG, VMH, KEGG or MetaCyc, so a group may be only a fragment of its pathway.
Gene identifiers with a prefix, such as cdf:CD630_31780, appear to be sequence matches in KEGG and can belong to other species.

- 5-Fluorodihydrouracil + H2O <-> 2-Fluoro-3-ureidopropionic acid + H+ in the cytosol. 5,6-dihydro-5-fluorouracil amidohydrolase (EC 3.5.2.2), encoded by cdf:CD630_31780 or cdf:CD630_20830.
- 6-Methylmercaptopurine + PRPP <-> 6-Methylthioinosine-5'-monophosphate + PPi + H+ in the cytosol. 6-Methylthiopurine 5'-Monophosphate Ribonucleotide:Diphosphate Phospho-D-Ribosyltransferase (EC 2.4.2.8), encoded by cdf:CD630_32310 or cdf:CD630_26910.
- Mercaptopurine + PRPP <-> 6-Thioinosine 5'-monophosphate + PPi + H+ in the cytosol. 6-Thioinosine 5'-Monophosphate:Diphosphate Phospho-D-Ribosyltransferase (EC 2.4.2.8), encoded by cdf:CD630_32310 or cdf:CD630_26910.
- 6-Thioinosine 5'-monophosphate + H2O + NAD <-> 6-Thioxanthine 5'-monophosphate + NADH + H+ in the cytosol. 6-thioinosine 5'-monophosphate:NAD+ oxidoreductase (EC 1.1.1.205), encoded by cdf:CD630_23350 or mka:MK1600 or mru:mru_1208 or mfs:MFS40622_0148 or nir:NSED_00660.
- H2O + ATP + L-Glutamine + 6-Thioxanthine 5'-monophosphate <-> 6-Thioguanosine monophosphate + PPi + AMP + L-Glutamate + 3 H+ in the cytosol. 6-Thioxanthine 5'-Monophosphate:L-Glutamine Amido-Ligase (Amp-Forming) (EC 6.3.5.2), encoded by cdf:CD630_01980.
- Thioguanine + PRPP <-> 6-Thioguanosine monophosphate + PPi + H+ in the cytosol. 6-Thioguanosine Monophosphate:Diphosphate Phospho-D-Ribosyltransferase (EC 2.4.2.8), encoded by cdf:CD630_32310 or cdf:CD630_26910.
- 5'-Deoxy-5-fluorocytidine + H2O + H+ <-> Doxifluridine + NH3 in the cytosol. 5'-deoxy-5-fluorocytidine aminohydrolase (EC 3.5.4.5), encoded by cdf:CD630_24380.
- 5-Fluorouridine + ATP <-> 5-Fluorouridine monophosphate + ADP + H+ in the cytosol. ATP:5-fluorouridine 5'-phosphotransferase (EC 2.7.1.48), encoded by ial:IALB_0134 or cdf:CD630_05570.

Genes: cdf:CD630_31780, cdf:CD630_20830, cdf:CD630_23350, mka:MK1600, mru:mru_1208, mfs:MFS40622_0148, nir:NSED_00660, cdf:CD630_32310, cdf:CD630_26910, cdf:CD630_01980, cdf:CD630_24380, ial:IALB_0134, cdf:CD630_05570

Subsystem: Drug metabolism - other enzymes